Lactobacillus kalixensis DSM 16043 (Bhagyasri20/ScRNA_seq): Tyrosine, Tryptophan, and Phenylalanine Metabolism
Organism: Lactobacillus kalixensis DSM 16043
3 reactions and 5 genes.
The model file names no subsystems; reactions are grouped by the subsystem or pathway that their identifiers have in BiGG, VMH, KEGG or MetaCyc, so a group may be only a fragment of its pathway.

1. 3-dehydroquinate dehydratase, irreversible (DHQTi), EC 4.2.1.10
   3-Dehydroquinate → 3-Dehydroshikimate + H2O  (cytosol)
   Genes: FC46_RS06720

2. Phenylalanine Transaminase (PHETA1), EC 2.6.1.1, 2.6.1.5, 2.6.1.57
   2-Oxoglutarate + L-phenylalanine ⇌ L-glutamate + Keto-phenylpyruvate  (cytosol)
   Genes: FC46_RS00105

3. Tyrosine Transaminase (TYRTA), EC 2.6.1.1, 2.6.1.5, 2.6.1.57
   2-Oxoglutarate + L-tyrosine ⇌ 3-(4-hydroxyphenyl)pyruvate + L-glutamate  (cytosol)
   Genes: (FC46_RS03695 or FC46_RS08025 or FC46_RS01270) or FC46_RS00105